seleno-amino acid detoxification and volatilization III in Treponema bryantii NK4A124
Subsystem of Treponema_bryantii_NK4A124_[TrebryNK4A124_FD]-draft (thh32/MiMiC2), a genome-scale metabolic model of Treponema bryantii NK4A124. It holds 4 reactions and 2 genes.

- H2O + L-Methionine → NH3 + MTTL + 2-Oxobutyrate in the cytosol. L-methionine methanethiol-lyase (deaminating;2-oxobutanoate-forming) (EC 4.4.1.11), encoded by scaffold00004_261144_259882 or scaffold00008_64523_63450.
- H2O + Selenomethionine ⇌ NH3 + 2-Oxobutyrate + Methaneselenol in the cytosol. Selenomethionine methanethiol-lyase (deaminating) (EC 4.4.1.1, 4.2.1.15), encoded by scaffold00004_261144_259882 or scaffold00008_64523_63450.
- L-Methionine ⇌ MTTL + 2-Aminobut-2-enoate in the cytosol. L-methionine methanethiol-lyase (EC 4.4.1.11), encoded by scaffold00004_261144_259882 or scaffold00008_64523_63450.
- H2O + 2-Aminobut-2-enoate → NH3 + 2-Oxobutyrate in the cytosol. 2-Aminobut-2-enoate aminohydrolase (spontaneous) (EC 4.4.1.1, 4.2.1.15), encoded by scaffold00004_261144_259882 or scaffold00008_64523_63450.